Butanoate metabolism in Lactiplantibacillus plantarum WCFS1
Subsystem of CA2 (SystemsBioinformatics/pub-data), a genome-scale metabolic model of Lactiplantibacillus plantarum WCFS1. It holds 3 reactions and 1 gene.
The model file names no subsystems; reactions are grouped by the subsystem or pathway that their identifiers have in BiGG, VMH, KEGG or MetaCyc, so a group may be only a fragment of its pathway.

- ATP + Butyrate (n-C4:0) → ADP + Butanoyl phosphate in the cytosol. Butyrate kinase (EC 2.7.2.7), no gene assigned. BioCyc: META:BUTYRATE-KINASE-RXN
BioPath Reaction: RXN01168
MetaNetX (MNX) Equation: MNXR6040
RHEA: 13585;13586;13587;13588
KEGG Reaction: R01688
- Phosphate + Butanoyl-CoA ⇌ Coenzyme A + Butanoyl phosphate in the cytosol. Phosphate butyryltransferase (EC 2.3.1.19), encoded by lp_0807. BioCyc: META:PHOSPHATE-BUTYRYLTRANSFERASE-RXN
BioPath Reaction: RXN00771
MetaNetX (MNX) Equation: MNXR5821
RHEA: 20892;20893;20894;20895
KEGG Reaction: R01174
- H2O + CO2 ⇌ H+ + Bicarbonate in the cytosol. HCO3 equilibration reaction (EC 4.2.1.1), spontaneous (no gene). BioCyc: META:CARBODEHYDRAT-RXN;META:RXN0-5224
BioPath Reaction: RXN00996
MetaNetX (MNX) Equation: MNXR2856
RHEA: 10748;10749;10750;10751
KEGG Reaction: R00132;R10092